Cardiolipin Biosynthesis CL(18:0/18:4(6Z,9Z,12Z,15Z)/18:4(6Z,9Z,12Z,15Z)/18:0) (SMP0212880)

Organism: Homo sapiens
Category: Metabolite Pathway / Metabolic

Description
Cardiolipin (CL) is an important component of the inner mitochondrial membrane where it constitutes about 20% of the total lipid composition. It is essential for the optimal function of numerous enzymes that are involved in mitochondrial energy metabolism (Wikipedia). Cardiolipin biosynthesis occurs mainly in the mitochondria, but there also exists an alternative synthesis route for CDP-diacylglycerol that takes place in the endoplasmic reticulum. This second route may supplement this pathway. All membrane-localized enzymes are coloured dark green in the image. First, dihydroxyacetone phosphate (or glycerone phosphate) from glycolysis is used by the cytosolic enzyme glycerol-3-phosphate dehydrogenase [NAD(+)] to synthesize sn-glycerol 3-phosphate. Second, the mitochondrial outer membrane enzyme glycerol-3-phosphate acyltransferase esterifies an acyl-group to the sn-1 position of sn-glycerol 3-phosphate to form 1-acyl-sn-glycerol 3-phosphate (lysophosphatidic acid or LPA). Third, the enzyme 1-acyl-sn-glycerol-3-phosphate acyltransferase converts LPA into phosphatidic acid (PA or 1,2-diacyl-sn-glycerol 3-phosphate) by esterifying an acyl-group to the sn-2 position of the glycerol backbone. PA is then transferred to the inner mitochondrial membrane to continue cardiolipin synthesis. Fourth, magnesium-dependent phosphatidate cytidylyltransferase catalyzes the conversion of PA into CDP-diacylglycerol. Fifth, CDP-diacylglycerol--glycerol-3-phosphate 3-phosphatidyltransferase synthesizes phosphatidylglycerophosphate (PGP). Sixth, phosphatidylglycerophosphatase and protein-tyrosine phosphatase dephosphorylates PGP to form phosphatidylglycerol (PG). Last, cardiolipin synthase catalyzes the synthesis of cardiolipin by transferring a phosphatidyl group from a second CDP-diacylglycerol to PG. It requires a divalent metal cation cofactor.

Reactions among these elements
1. Dihydroxyacetone phosphate + NADH => Glycerol 3-phosphate + NAD; enzyme: Glycerol-3-phosphate dehydrogenase [NAD(+)], cytoplasmic (GPD1)
2. LysoPA(18:0/0:0) + Stearidonoyl-CoA => Coenzyme A + PA(18:0/18:4(6Z,9Z,12Z,15Z)); enzyme: 1-Acyl-sn-glycerol-3-phosphate acyltransferase epsilon

Proteins
Glycerol-3-phosphate dehydrogenase [NAD(+)], cytoplasmic (GPD1, P21695); 1-Acyl-sn-glycerol-3-phosphate acyltransferase epsilon (AGPAT5, Q9NUQ2); Phosphatidate cytidylyltransferase 2 (CDS2, O95674); CDP-diacylglycerol--glycerol-3-phosphate 3-phosphatidyltransferase, mitochondrial (PGS1, Q32NB8); Phosphatidylglycerophosphatase and protein-tyrosine phosphatase 1 (PTPMT1, Q8WUK0); Cardiolipin synthase (CRLS1, Q9UJA2); Glycerol-3-phosphate acyltransferase

Genes in the diagram
GPAM

Metabolites
Coenzyme A; Cytidine monophosphate; Cytidine triphosphate; Dihydroxyacetone phosphate; Glycerol 3-phosphate; Heptadecanoyl-CoA; Hydrogen Ion; LysoPA(18:0/0:0); NAD; NADH; PA(18:0/18:4(6Z,9Z,12Z,15Z)); PG(16:0/16:0); Phosphate; Pyrophosphate; Stearidonoyl-CoA; Water

References
PMID 16678169, PMID 21173190, PMID 22409430, PMID 18238778, PMID 16460752, PMID 24549054, PMID 7772607, PMID 14702039, PMID 17974005